A KEGG organism pathway
Organism: Haloplanus rubicundus CBA1113 (Prokaryotes > Archaea > Methanobacteriota > Haloplanus)
Genes are placed on KEGG's reference pathway by orthology. The organism may not use every step.

## Reaction sequence 1
1) Chorismate => Anthranilate. Chorismate + Ammonia <=> Anthranilate + Pyruvate + H2O (R00985, EC 4.1.3.27). Catalysed by anthranilate synthase component I: trpE (DU500_15135), pabB (DU500_16960); anthranilate synthase component II: DU500_15130, DU500_16965. Alternatively: Chorismate + L-Glutamine <=> Anthranilate + Pyruvate + L-Glutamate (R00986, EC 4.1.3.27). Catalysed by anthranilate synthase component I: trpE, pabB; anthranilate synthase component II: DU500_15130, DU500_16965.
2) Anthranilate <=> N-(5-Phospho-D-ribosyl)anthranilate. N-(5-Phospho-D-ribosyl)anthranilate + Diphosphate <=> Anthranilate + 5-Phospho-alpha-D-ribose 1-diphosphate (R01073, EC 2.4.2.18). Catalysed by anthranilate phosphoribosyltransferase: DU500_03045, trpD (DU500_15145).
3) N-(5-Phospho-D-ribosyl)anthranilate <=> 1-(2-Carboxyphenylamino)-1-deoxy-D-ribulose 5-phosphate (R03509, EC 5.3.1.24). Catalysed by phosphoribosylanthranilate isomerase: DU500_15140.
4) 1-(2-Carboxyphenylamino)-1-deoxy-D-ribulose 5-phosphate <=> Indoleglycerol phosphate. 1-(2-Carboxyphenylamino)-1-deoxy-D-ribulose 5-phosphate <=> Indoleglycerol phosphate + CO2 + H2O (R03508, EC 4.1.1.48). Catalysed by indole-3-glycerol phosphate synthase: DU500_08650.
5) Indoleglycerol phosphate <=> L-Tryptophan. L-Serine + Indoleglycerol phosphate <=> L-Tryptophan + D-Glyceraldehyde 3-phosphate + H2O (R02722, EC 4.2.1.20). Catalysed by tryptophan synthase alpha chain: DU500_08660; tryptophan synthase beta chain: trpB (DU500_08655), trpB (DU500_11975).

## Reaction sequence 2 (genes listed for only part of it)
1) Phosphoenolpyruvate + D-Erythrose 4-phosphate => 2-Dehydro-3-deoxy-D-arabino-heptonate 7-phosphate. Reaction R01826. No gene is listed for this step.
2) 2-Dehydro-3-deoxy-D-arabino-heptonate 7-phosphate => 3-Dehydroquinate. Reaction R03083. No gene is listed for this step.
3) 3-Dehydroquinate <=> 3-Dehydroshikimate. 3-Dehydroquinate <=> 3-Dehydroshikimate + H2O (R03084, EC 4.2.1.10). Catalysed by 3-dehydroquinate dehydratase I: DU500_08590.
4) 3-Dehydroshikimate <=> Shikimate. Shikimate + NADP+ <=> 3-Dehydroshikimate + NADPH + H+ (R02413, EC 1.1.1.25). Catalysed by shikimate dehydrogenase: DU500_09670.
5) Shikimate => Shikimate 3-phosphate. ATP + Shikimate <=> ADP + Shikimate 3-phosphate (R02412, EC 2.7.1.71). Catalysed by shikimate kinase: DU500_09490.
6) Shikimate 3-phosphate <=> 5-O-(1-Carboxyvinyl)-3-phosphoshikimate. Phosphoenolpyruvate + Shikimate 3-phosphate <=> Orthophosphate + 5-O-(1-Carboxyvinyl)-3-phosphoshikimate (R03460, EC 2.5.1.19). Catalysed by 3-phosphoshikimate 1-carboxyvinyltransferase: aroA (DU500_09345).
7) 5-O-(1-Carboxyvinyl)-3-phosphoshikimate => Chorismate. 5-O-(1-Carboxyvinyl)-3-phosphoshikimate <=> Chorismate + Orthophosphate (R01714, EC 4.2.3.5). Catalysed by chorismate synthase: DU500_09340.

## Reaction sequence 3
1) Chorismate <=> Prephenate (R01715, EC 5.4.99.5). Catalysed by chorismate mutase: DU500_09495.
2) Prephenate => Phenylpyruvate. Prephenate <=> Phenylpyruvate + H2O + CO2 (R01373, EC 4.2.1.51). Catalysed by prephenate dehydratase: DU500_06765.
3) Phenylpyruvate <=> L-Phenylalanine. L-Phenylalanine + 2-Oxoglutarate <=> Phenylpyruvate + L-Glutamate (R00694, EC 2.6.1.1, 2.6.1.9). Catalysed by aspartate aminotransferase: DU500_07105, DU500_10895, DU500_12115; histidinol-phosphate aminotransferase: DU500_09280.

## Reaction sequence 4
1) Chorismate <=> Prephenate. Reaction R01715 (DU500_09495), as in step 1 of reaction sequence 3.
2) Prephenate <=> 3-(4-Hydroxyphenyl)pyruvate. Prephenate + NAD+ <=> 3-(4-Hydroxyphenyl)pyruvate + CO2 + NADH + H+ (R01728, EC 1.3.1.12). Catalysed by prephenate dehydrogenase: DU500_09540.
3) 3-(4-Hydroxyphenyl)pyruvate <=> L-Tyrosine. L-Tyrosine + 2-Oxoglutarate <=> 3-(4-Hydroxyphenyl)pyruvate + L-Glutamate (R00734, EC 2.6.1.1, 2.6.1.9). Catalysed by aspartate aminotransferase: DU500_07105, DU500_10895, DU500_12115; histidinol-phosphate aminotransferase: DU500_09280.

## Further reactions
* L-Arogenate => L-Phenylalanine. L-Arogenate <=> L-Phenylalanine + H2O + CO2 (R00691, EC 4.2.1.51). Catalysed by prephenate dehydratase: DU500_06765.
* Indoleglycerol phosphate <=> Indole. Indoleglycerol phosphate <=> Indole + D-Glyceraldehyde 3-phosphate (R02340, EC 4.2.1.20). Catalysed by tryptophan synthase alpha chain: DU500_08660; tryptophan synthase beta chain: trpB.
* Indole => L-Tryptophan. L-Serine + Indole <=> L-Tryptophan + H2O (R00674, EC 4.2.1.20). Catalysed by tryptophan synthase alpha chain: DU500_08660; tryptophan synthase beta chain: trpB.
* 6-Deoxy-5-ketofructose 1-phosphate + L-Aspartate 4-semialdehyde => 2-Amino-3,7-dideoxy-D-threo-hept-6-ulosonic acid. L-Aspartate 4-semialdehyde + 6-Deoxy-5-ketofructose 1-phosphate <=> 2-Amino-3,7-dideoxy-D-threo-hept-6-ulosonic acid + Hydroxypyruvaldehyde phosphate (R08568, EC 2.2.1.10). Catalysed by fructose-bisphosphate aldolase / 2-amino-3,7-dideoxy-D-threo-hept-6-ulosonate synthase: DU500_08665.
* 2-Amino-3,7-dideoxy-D-threo-hept-6-ulosonic acid => 3-Dehydroquinate. 2-Amino-3,7-dideoxy-D-threo-hept-6-ulosonic acid + H2O + NAD+ <=> 3-Dehydroquinate + Ammonia + NADH + H+ (R08569, EC 1.4.1.24). Catalysed by 3-dehydroquinate synthase II: DU500_08670.

The pathway described above: Phenylalanine, tyrosine and tryptophan biosynthesis - Haloplanus rubicundus CBA1113
KEGG pathway haj00400
Class: Metabolism > Amino acid metabolism

## Modules complete in this genome
* Tryptophan biosynthesis, chorismate => tryptophan (M00023)
